# Chlorocyclohexane and chlorobenzene degradation - Paenibacillus sp. FSL R5-0345
KEGG pathway paef00361
Organism: Paenibacillus sp. FSL R5-0345 (Prokaryotes > Bacteria > Bacilli > Paenibacillus)
Derived from the reference map by orthology, which does not show that the pathway is active here.
Class: Metabolism > Xenobiotics biodegradation and metabolism

## Reactions
Chloroacetic acid => Glycolate. Chloroacetic acid + H2O <=> Glycolate + Hydrochloric acid (R05287, EC 3.8.1.2). Catalysed by 2-haloacid dehalogenase: R50345_04440.
4-Chlorocatechol => 5-Chloro-2-hydroxymuconic semialdehyde. 4-Chlorocatechol + Oxygen <=> 5-Chloro-2-hydroxymuconic semialdehyde (R05406, EC 1.13.11.2). Catalysed by catechol 2,3-dioxygenase: R50345_12065.
